One subsystem of metacyc_16_0_correct_with_REVERSE (sthiele/pyasp), a genome-scale metabolic model of an organism or community that the file does not name: 6 reactions.
The model file names no subsystems; reactions are grouped by the subsystem or pathway that their identifiers have in BiGG, VMH, KEGG or MetaCyc, so a group may be only a fragment of its pathway.

- taxa-4(20),11-dien-5alpha,13alpha-diol: C20H32O2 → taxol: C47H51NO14 in the CCO-CYTOSOL. RXN-8861, no gene assigned.
- 10beta-hydroxytaxa-4(20),11-dien-5alpha-yl acetate: C22H34O3 → 10-deacetyl-2-debenzoylbaccatin III: C22H32O9 in the CCO-CYTOSOL. rxn04192, no gene assigned.
- baccatin III: C31H38O11 + (3R)-3-amino-3-phenylpropanoyl-CoA: C30H46N8O17P3S → N-debenzoyl-(3+-RS)-2+-deoxytaxol: C40H48NO12 + coenzyme A: C21H32N7O16P3S + H+: H in the CCO-CYTOSOL. RXN-8857, no gene assigned.
- N-debenzoyl-(3+-RS)-2+-deoxytaxol: C40H48NO12 + H2O: H2O → N-debenzoyl-(3+-RS)-taxol: C40H48NO13 + 2 H+: H in the CCO-CYTOSOL. N-debenzoyl-(3'-RS)-2'-deoxytaxol hydroxylase, no gene assigned.
- N-debenzoyl-(3+-RS)-taxol: C40H48NO13 + benzoyl-CoA: C28H36N7O17P3S → H+: H + taxol: C47H51NO14 + coenzyme A: C21H32N7O16P3S in the CCO-CYTOSOL. benzoyl-CoA:3'-N-debenzoyltaxol 3'-N-benzoyltransferase, no gene assigned.
- H+: H + 10beta-hydroxytaxa-4(20),11-dien-5alpha-yl acetate: C22H34O3 + NADPH: C21H26N7O17P3 + oxygen: O2 ⇌ 10beta,14beta-dihydroxytaxa-4(20),11-dien-5alpha-yl acetate: C22H34O4 + NADP+: C21H25N7O17P3 + H2O: H2O in the CCO-CYTOSOL. 10beta-hydroxytaxa-4(20),11-dien-5alpha-yl-acetate,NADPH:oxygen 14-oxidoreductase, no gene assigned.

Subsystem: taxol biosynthesis